One subsystem of AGORA2 Helicobacter pylori BM013A, a genome-scale metabolic model of Helicobacter pylori BM013A, version 2.01: 196 reactions.
Reactions are grouped by the subsystem they have in other AGORA2 strains.

- meso-2,6-Diaminoheptanedioate [extracellular] <=> meso-2,6-Diaminoheptanedioate [periplasm]. meso-2,6-Diaminoheptanedioate diffusion extracellular to periplasm, no gene assigned.
- meso-2,6-Diaminoheptanedioate [periplasm] + H+ [periplasm] <=> meso-2,6-Diaminoheptanedioate [cytoplasm] + H+ [cytoplasm]. meso-2,6-Diaminoheptanedioate transport via proton symport, reversible, periplasmatic, no gene assigned.
- Acetoacetate [extracellular] <=> Acetoacetate [periplasm]. acetoacetate diffusion extracellular to periplasm, no gene assigned.
- Acetoacetate [periplasm] + H+ [periplasm] <=> Acetoacetate [cytoplasm] + H+ [cytoplasm]. Acetoacetate Transport via Proton Symport, periplasmatic, no gene assigned.
- Acetate [extracellular] <=> Acetate [periplasm]. acetate diffusion extracellular to periplasm, no gene assigned.
- Acetate [periplasm] <=> Acetate [cytoplasm]. acetate transporter, periplasmatic, no gene assigned.
- Adenine [extracellular] <=> Adenine [periplasm]. Adenine diffusion extracellular to periplasm, no gene assigned.
- Adenosylcobalamin [extracellular] <=> Adenosylcobalamin [periplasm]. Adenosylcobalamin diffusion extracellular to periplasm, no gene assigned.
- Adenosylcobalamin [periplasm] + ATP [cytoplasm] + H2O [cytoplasm] => Adenosylcobalamin [cytoplasm] + ADP [cytoplasm] + H+ [cytoplasm] + phosphate [cytoplasm]. Adenosylcobalamin transport via ABC system, periplasmatic, no gene assigned.
- 2-Oxoglutarate [extracellular] <=> 2-Oxoglutarate [periplasm]. 2-Oxoglutarate diffusion extracellular to periplasm, no gene assigned.
- 2-Oxoglutarate [periplasm] + H+ [periplasm] <=> 2-Oxoglutarate [cytoplasm] + H+ [cytoplasm]. 2-oxoglutarate reversible transport via symport, periplasmatic, no gene assigned.
- L-alanyl-L-aspartate [extracellular] <=> L-alanyl-L-aspartate [periplasm]. L-alanyl-L-aspartate diffusion extracellular to periplasm, no gene assigned.
- L-alanyl-L-aspartate [periplasm] + ATP [cytoplasm] + H2O [cytoplasm] => ADP [cytoplasm] + L-alanyl-L-aspartate [cytoplasm] + H+ [cytoplasm] + phosphate [cytoplasm]. L-alanyl-L-aspartate transport via ABC system, periplasmatic, no gene assigned.
- L-alanyl-L-glutamine [extracellular] <=> L-alanyl-L-glutamine [periplasm]. L-alanyl-L-glutamine diffusion extracellular to periplasm, no gene assigned.
- L-alanyl-L-glutamine [periplasm] + ATP [cytoplasm] + H2O [cytoplasm] => ADP [cytoplasm] + L-alanyl-L-glutamine [cytoplasm] + H+ [cytoplasm] + phosphate [cytoplasm]. L-alanyl-L-glutamine transport via ABC system, periplasmatic, no gene assigned.
- L-alanyl-L-glutamate [extracellular] <=> L-alanyl-L-glutamate [periplasm]. L-alanyl-L-glutamate diffusion extracellular to periplasm, no gene assigned.
- L-alanyl-L-glutamate [periplasm] + ATP [cytoplasm] + H2O [cytoplasm] => ADP [cytoplasm] + L-alanyl-L-glutamate [cytoplasm] + H+ [cytoplasm] + phosphate [cytoplasm]. L-alanyl-L-glutamate transport via ABC system, periplasmatic, no gene assigned.
- L-alanylglycine [extracellular] <=> L-alanylglycine [periplasm]. L-alanylglycine diffusion extracellular to periplasm, no gene assigned.
- L-alanylglycine [periplasm] + ATP [cytoplasm] + H2O [cytoplasm] => ADP [cytoplasm] + L-alanylglycine [cytoplasm] + H+ [cytoplasm] + phosphate [cytoplasm]. L-alanylglycine transport via ABC system, periplasmatic, no gene assigned.
- L-alanyl-L-histidine [extracellular] <=> L-alanyl-L-histidine [periplasm]. L-alanyl-L-histidine diffusion extracellular to periplasm, no gene assigned.
- L-alanyl-L-histidine [periplasm] + ATP [cytoplasm] + H2O [cytoplasm] => ADP [cytoplasm] + L-alanyl-L-histidine [cytoplasm] + H+ [cytoplasm] + phosphate [cytoplasm]. L-alanyl-L-histidine transport via ABC system, periplasmatic, no gene assigned.
- L-alanyl-L-leucine [extracellular] <=> L-alanyl-L-leucine [periplasm]. L-alanyl-L-leucine diffusion extracellular to periplasm, no gene assigned.
- L-alanyl-L-leucine [periplasm] + ATP [cytoplasm] + H2O [cytoplasm] => ADP [cytoplasm] + L-alanyl-L-leucine [cytoplasm] + H+ [cytoplasm] + phosphate [cytoplasm]. L-alanyl-L-leucine transport via ABC system, periplasmatic, no gene assigned.
- L-alanyl-L-threonine [extracellular] <=> L-alanyl-L-threonine [periplasm]. L-alanyl-L-threonine diffusion extracellular to periplasm, no gene assigned.
- L-alanyl-L-threonine [periplasm] + ATP [cytoplasm] + H2O [cytoplasm] => ADP [cytoplasm] + L-alanyl-L-threonine [cytoplasm] + H+ [cytoplasm] + phosphate [cytoplasm]. L-alanyl-L-threonine transport via ABC system, periplasmatic, no gene assigned.
- L-alanine [extracellular] <=> L-alanine [periplasm]. L-alanine diffusion extracellular to periplasm, no gene assigned.
- L-alanine [periplasm] + H+ [periplasm] <=> L-alanine [cytoplasm] + H+ [cytoplasm]. L-Alanine Reversible Transport via Proton Symport, periplasmatic, no gene assigned.
- L-arginine [extracellular] <=> L-arginine [periplasm]. L-arginine diffusion extracellular to periplasm, no gene assigned.
- L-arginine [periplasm] + H+ [periplasm] => L-arginine [cytoplasm] + H+ [cytoplasm]. L arginine transport in via proton symport, periplasmatic, no gene assigned.
- L-asparagine [extracellular] <=> L-asparagine [periplasm]. L-asparagine diffusion extracellular to periplasm, no gene assigned.
- L-asparagine [periplasm] + H+ [periplasm] <=> L-asparagine [cytoplasm] + H+ [cytoplasm]. L-asparagine reversible transport via proton symport, periplasmatic, no gene assigned.
- L-aspartate [extracellular] <=> L-aspartate [periplasm]. L-aspartate diffusion extracellular to periplasm, no gene assigned.
- L-aspartate [periplasm] + H+ [periplasm] <=> L-aspartate [cytoplasm] + H+ [cytoplasm]. L-aspartate reversible transport via proton symport, periplasmatic, no gene assigned.
- Biotin [extracellular] <=> Biotin [periplasm]. Biotin diffusion extracellular to periplasm, no gene assigned.
- ATP [cytoplasm] + Biotin [periplasm] + H2O [cytoplasm] => ADP [cytoplasm] + Biotin [cytoplasm] + H+ [cytoplasm] + phosphate [cytoplasm]. Biotin transport via ABC system, periplasmatic, no gene assigned.
- Butyrate [extracellular] <=> Butyrate [periplasm]. butyrate diffusion extracellular to periplasm, no gene assigned.
- Butyrate [periplasm] + H+ [periplasm] <=> Butyrate [cytoplasm] + H+ [cytoplasm]. Butyrate Transport via Proton Symport, Reversible, periplasmatic, no gene assigned.
- Benzamide [periplasm] + H+ [periplasm] <=> Benzamide [cytoplasm] + H+ [cytoplasm]. Benzamide transport via proton symport, periplasm, no gene assigned.
- benzoate [cytoplasm] => benzoate [periplasm]. beta-glucuronidase reaction product export Benzoate, periplasmatic, no gene assigned.
- benzoate [extracellular] <=> benzoate [periplasm]. benzoate diffusion extracellular to periplasm, no gene assigned.
- calcium(2+) [extracellular] <=> calcium(2+) [periplasm]. calcium(2+) diffusion extracellular to periplasm (EC 3.6.3.8), no gene assigned.
- calcium(2+) [periplasm] + H+ [cytoplasm] => calcium(2+) [cytoplasm] + H+ [periplasm]. Calcium transport via proton antiport, irreversible, periplasmatic, no gene assigned.
- L-cysteinylglycine [extracellular] <=> L-cysteinylglycine [periplasm]. L-cysteinylglycine diffusion extracellular to periplasm, no gene assigned.
- ATP [cytoplasm] + L-cysteinylglycine [periplasm] + H2O [cytoplasm] => ADP [cytoplasm] + L-cysteinylglycine [cytoplasm] + H+ [cytoplasm] + phosphate [cytoplasm]. L-cysteinylglycine transport via ABC system, periplasmatic, no gene assigned.
- Chloride [extracellular] <=> Chloride [periplasm]. Chloride diffusion extracellular to periplasm, no gene assigned.
- Chloride [periplasm] <=> Chloride [cytoplasm]. Major Facilitator(MFS) TCDB:2.A.1.14.6, periplasmatic, no gene assigned.
- CO2 [extracellular] <=> CO2 [periplasm]. carbon dioxide diffusion extracellular to periplasm, no gene assigned.
- CO2 [periplasm] <=> CO2 [cytoplasm]. CO2 Transporter via Diffusion, periplasmatic, no gene assigned.
- Co2+ [extracellular] <=> Co2+ [periplasm]. Co2+ diffusion extracellular to periplasm, no gene assigned.
- Co2+ [cytoplasm] <=> Co2+ [periplasm]. cobalt transport in/out via permease (no H+), periplasmatic, no gene assigned.
- Cu2+ [extracellular] <=> Cu2+ [periplasm]. Cu2+ diffusion extracellular to periplasm, no gene assigned.
- ATP [cytoplasm] + Cu2+ [periplasm] + H2O [cytoplasm] => ADP [cytoplasm] + Cu2+ [cytoplasm] + H+ [cytoplasm] + phosphate [cytoplasm]. Copper transport via ABC system, periplasmatic, no gene assigned.
- L-cysteine [extracellular] <=> L-cysteine [periplasm]. L-cysteine diffusion extracellular to periplasm, no gene assigned.
- L-cysteine [periplasm] + H+ [periplasm] <=> L-cysteine [cytoplasm] + H+ [cytoplasm]. L-cysteine reversible transport via proton symport, periplasmatic, no gene assigned.
- laurate [extracellular] <=> laurate [periplasm]. laurate diffusion extracellular to periplasm, no gene assigned.
- laurate [periplasm] <=> laurate [cytoplasm]. Fatty acid (dodecanoate) transport via facilitated irreversible diffusion, periplasmatic, no gene assigned.
- Fe2+ [extracellular] <=> Fe2+ [periplasm]. Fe2+ diffusion extracellular to periplasm, no gene assigned.
- ATP [cytoplasm] + Fe2+ [periplasm] + H2O [cytoplasm] => ADP [cytoplasm] + Fe2+ [cytoplasm] + H+ [cytoplasm] + phosphate [cytoplasm]. iron (II) transport via ABC system, periplasmatic, no gene assigned.
- Fe3+ [extracellular] <=> Fe3+ [periplasm]. Fe3+ diffusion extracellular to periplasm, no gene assigned.
- ATP [cytoplasm] + Fe3+ [periplasm] + H2O [cytoplasm] => ADP [cytoplasm] + Fe3+ [cytoplasm] + H+ [cytoplasm] + phosphate [cytoplasm]. iron (III) transport via ABC system, periplasmatic (EC 3.6.3.30), no gene assigned.
- Folate [extracellular] <=> Folate [periplasm]. Folate diffusion extracellular to periplasm, no gene assigned.
- Folate [periplasm] + H+ [periplasm] <=> Folate [cytoplasm] + H+ [cytoplasm]. FOLt, periplasmatic, no gene assigned.
- Formate [extracellular] <=> Formate [periplasm]. Formate diffusion extracellular to periplasm, no gene assigned.
- Formate [periplasm] <=> Formate [cytoplasm]. formate transport via diffusion, periplasmatic, no gene assigned.
- Fumarate [extracellular] <=> Fumarate [periplasm]. Fumarate diffusion extracellular to periplasm, no gene assigned.
- Fumarate [periplasm] + H+ [periplasm] <=> Fumarate [cytoplasm] + H+ [cytoplasm]. fumarate reversible transport via symport, periplasmatic, no gene assigned.
- D-Galactose [extracellular] <=> D-Galactose [periplasm]. D-Galactose diffusion extracellular to periplasm, no gene assigned.
- D-Galactose [periplasm] + 2 H+ [periplasm] <=> D-Galactose [cytoplasm] + 2 H+ [cytoplasm]. D-Galactose Transport via Proton Symport, periplasmatic, no gene assigned.
- D-gluconate [extracellular] <=> D-gluconate [periplasm]. D-gluconate diffusion extracellular to periplasm, no gene assigned.
- D-gluconate [periplasm] + H+ [periplasm] <=> D-gluconate [cytoplasm] + H+ [cytoplasm]. D-gluconate transport via proton symport, reversible, periplasmatic, no gene assigned.
- D-glucose [extracellular] <=> D-glucose [periplasm]. D-glucose diffusion extracellular to periplasm, no gene assigned.
- ATP [cytoplasm] + D-glucose [periplasm] + H2O [cytoplasm] => ADP [cytoplasm] + D-glucose [cytoplasm] + H+ [cytoplasm] + phosphate [cytoplasm]. D-glucose transport via ABC system, periplasmatic (EC 3.6.3.17), no gene assigned.
- D-glucose [periplasm] + H+ [periplasm] => D-glucose [cytoplasm] + H+ [cytoplasm]. D-glucose transport in via proton symport, periplasmatic, no gene assigned.
- L-glutamine [extracellular] <=> L-glutamine [periplasm]. L-glutamine diffusion extracellular to periplasm, no gene assigned.
- ATP [cytoplasm] + L-glutamine [periplasm] + H2O [cytoplasm] => ADP [cytoplasm] + L-glutamine [cytoplasm] + H+ [cytoplasm] + phosphate [cytoplasm]. L-glutamine transport via ABC system, periplasmatic (EC 3.6.3.21), no gene assigned.
- L-glutamate [extracellular] <=> L-glutamate [periplasm]. L-glutamate diffusion extracellular to periplasm, no gene assigned.
- L-glutamate [periplasm] + H+ [periplasm] <=> L-glutamate [cytoplasm] + H+ [cytoplasm]. L-glutamate transport via proton symport, reversible, periplasmatic, no gene assigned.
- L-glutamate [periplasm] + Sodium [periplasm] <=> L-glutamate [cytoplasm] + Sodium [cytoplasm]. Na+/glutamate symport (reversible), periplasmatic, no gene assigned.
- Glycyl-L-asparagine [extracellular] <=> Glycyl-L-asparagine [periplasm]. Glycyl-L-asparagine diffusion extracellular to periplasm, no gene assigned.
- ATP [cytoplasm] + Glycyl-L-asparagine [periplasm] + H2O [cytoplasm] => ADP [cytoplasm] + Glycyl-L-asparagine [cytoplasm] + H+ [cytoplasm] + phosphate [cytoplasm]. Glycyl-L-asparagine transport via ABC system, periplasmatic, no gene assigned.
- Glycyl-L-aspartate [extracellular] <=> Glycyl-L-aspartate [periplasm]. Glycyl-L-aspartate diffusion extracellular to periplasm, no gene assigned.
- ATP [cytoplasm] + Glycyl-L-aspartate [periplasm] + H2O [cytoplasm] => ADP [cytoplasm] + Glycyl-L-aspartate [cytoplasm] + H+ [cytoplasm] + phosphate [cytoplasm]. Glycyl-L-aspartate transport via ABC system, periplasmatic, no gene assigned.
- glycine betaine [extracellular] <=> glycine betaine [periplasm]. glycine betaine diffusion extracellular to periplasm, no gene assigned.
- ATP [cytoplasm] + glycine betaine [periplasm] + H2O [cytoplasm] => ADP [cytoplasm] + glycine betaine [cytoplasm] + H+ [cytoplasm] + phosphate [cytoplasm]. Glycine betaine transport via ABC system, periplasmatic, no gene assigned.
- Gly-Cys [extracellular] <=> Gly-Cys [periplasm]. Gly-Cys diffusion extracellular to periplasm, no gene assigned.
- ATP [cytoplasm] + Gly-Cys [periplasm] + H2O [cytoplasm] => ADP [cytoplasm] + Gly-Cys [cytoplasm] + H+ [cytoplasm] + phosphate [cytoplasm]. Gly-Cys ABC transporter, periplasmatic, no gene assigned.
- Glycyl-L-glutamine [extracellular] <=> Glycyl-L-glutamine [periplasm]. Glycyl-L-glutamine diffusion extracellular to periplasm, no gene assigned.
- ATP [cytoplasm] + Glycyl-L-glutamine [periplasm] + H2O [cytoplasm] => ADP [cytoplasm] + Glycyl-L-glutamine [cytoplasm] + H+ [cytoplasm] + phosphate [cytoplasm]. Glycyl-L-glutamine transport via ABC system, periplasmatic, no gene assigned.
- Glycyl-L-glutamate [extracellular] <=> Glycyl-L-glutamate [periplasm]. Glycyl-L-glutamate diffusion extracellular to periplasm, no gene assigned.
- ATP [cytoplasm] + Glycyl-L-glutamate [periplasm] + H2O [cytoplasm] => ADP [cytoplasm] + Glycyl-L-glutamate [cytoplasm] + H+ [cytoplasm] + phosphate [cytoplasm]. Glycyl-L-glutamate transport via ABC system, periplasmatic, no gene assigned.
- Glycylleucine [extracellular] <=> Glycylleucine [periplasm]. Glycylleucine diffusion extracellular to periplasm, no gene assigned.
- Glycylleucine [periplasm] + H+ [periplasm] => Glycylleucine [cytoplasm] + H+ [cytoplasm]. Transport of Glycylleucine by the Apical Pept1 Amino Acid Transporters, periplasmatic, no gene assigned.
- Glycyl-L-methionine [extracellular] <=> Glycyl-L-methionine [periplasm]. Glycyl-L-methionine diffusion extracellular to periplasm, no gene assigned.
- ATP [cytoplasm] + Glycyl-L-methionine [periplasm] + H2O [cytoplasm] => ADP [cytoplasm] + Glycyl-L-methionine [cytoplasm] + H+ [cytoplasm] + phosphate [cytoplasm]. Glycyl-L-methionine transport via ABC system, periplasmatic, no gene assigned.
- Glycylphenylalanine [extracellular] <=> Glycylphenylalanine [periplasm]. Glycylphenylalanine diffusion extracellular to periplasm, no gene assigned.
- ATP [cytoplasm] + Glycylphenylalanine [periplasm] + H2O [cytoplasm] => ADP [cytoplasm] + Glycylphenylalanine [cytoplasm] + H+ [cytoplasm] + phosphate [cytoplasm]. Glycyl-L-phenylalanine transport via ABC system, periplasmatic, no gene assigned.
- Glycylproline [extracellular] <=> Glycylproline [periplasm]. Glycylproline diffusion extracellular to periplasm, no gene assigned.
- ATP [cytoplasm] + Glycylproline [periplasm] + H2O [cytoplasm] => ADP [cytoplasm] + Glycylproline [cytoplasm] + H+ [cytoplasm] + phosphate [cytoplasm]. Glycyl-L-proline transport via ABC system, periplasmatic, no gene assigned.
- Glycyl-L-tyrosine [extracellular] <=> Glycyl-L-tyrosine [periplasm]. Glycyl-L-tyrosine diffusion extracellular to periplasm, no gene assigned.
- ATP [cytoplasm] + Glycyl-L-tyrosine [periplasm] + H2O [cytoplasm] => ADP [cytoplasm] + Glycyl-L-tyrosine [cytoplasm] + H+ [cytoplasm] + phosphate [cytoplasm]. Glycyl-L-tyrosine transport via ABC system, periplasmatic, no gene assigned.
- Glycine [extracellular] <=> Glycine [periplasm]. Glycine diffusion extracellular to periplasm, no gene assigned.
- Glycine [periplasm] + H+ [periplasm] <=> Glycine [cytoplasm] + H+ [cytoplasm]. Glycine Reversible Transport via Proton Symport, periplasmatic, no gene assigned.
- H2O [extracellular] <=> H2O [periplasm]. Water diffusion extracellular to periplasm, no gene assigned.
- H2O [periplasm] <=> H2O [cytoplasm]. H2O Transport via Diffusion, periplasmatic, no gene assigned.
- Hydrogen sulfide [extracellular] <=> Hydrogen sulfide [periplasm]. Hydrogen sulfide diffusion extracellular to periplasm, no gene assigned.
- Hydrogen sulfide [periplasm] <=> Hydrogen sulfide [cytoplasm]. h2s transport (diffusion), periplasmatic, no gene assigned.
- L-histidine [extracellular] <=> L-histidine [periplasm]. L-histidine diffusion extracellular to periplasm, no gene assigned.
- H+ [periplasm] + L-histidine [periplasm] <=> H+ [cytoplasm] + L-histidine [cytoplasm]. L-histidine reversible transport via proton symport, periplasmatic, no gene assigned.
- Hypoxanthine [extracellular] <=> Hypoxanthine [periplasm]. Hypoxanthine diffusion extracellular to periplasm, no gene assigned.
- Hypoxanthine [periplasm] <=> Hypoxanthine [cytoplasm]. Hypoxanthine Transport, periplasmatic, no gene assigned.
- H+ [extracellular] <=> H+ [periplasm]. proton diffusion extracellular to periplasm, no gene assigned.
- L-isoleucine [extracellular] <=> L-isoleucine [periplasm]. L-isoleucine diffusion extracellular to periplasm, no gene assigned.
- H+ [periplasm] + L-isoleucine [periplasm] <=> H+ [cytoplasm] + L-isoleucine [cytoplasm]. L-isoleucine reversible transport via proton symport, periplasmatic, no gene assigned.
- potassium [extracellular] <=> potassium [periplasm]. potassium diffusion extracellular to periplasm, no gene assigned.
- potassium [periplasm] <=> potassium [cytoplasm]. potassium transport via uniport reversible (facilitated diffusion), periplasmatic, no gene assigned.
- H+ [periplasm] + potassium [periplasm] + Zinc [cytoplasm] <=> H+ [cytoplasm] + potassium [cytoplasm] + Zinc [periplasm]. ZN2t4, periplasmatic, no gene assigned.
- Zinc [extracellular] <=> Zinc [periplasm]. Zinc diffusion extracellular to periplasm, no gene assigned.
- L-lactate [extracellular] <=> L-lactate [periplasm]. L-lactate diffusion extracellular to periplasm, no gene assigned.
- H+ [periplasm] + L-lactate [periplasm] <=> H+ [cytoplasm] + L-lactate [cytoplasm]. L-Lactate Reversible Transport via Proton Symport, periplasmatic, no gene assigned.
- L-leucine [extracellular] <=> L-leucine [periplasm]. L-leucine diffusion extracellular to periplasm, no gene assigned.
- H+ [periplasm] + L-leucine [periplasm] <=> H+ [cytoplasm] + L-leucine [cytoplasm]. L-leucine reversible transport via proton symport, periplasmatic, no gene assigned.
- L-lysine [extracellular] <=> L-lysine [periplasm]. L-lysine diffusion extracellular to periplasm, no gene assigned.
- H+ [periplasm] + L-lysine [cytoplasm] <=> H+ [cytoplasm] + L-lysine [periplasm]. L-lysine transport out via proton antiport reversible, periplasmatic, no gene assigned.
- L-malate [extracellular] <=> L-malate [periplasm]. (S)-malate(2-) diffusion extracellular to periplasm, no gene assigned.
- L-malate [periplasm] + Sodium [periplasm] <=> L-malate [cytoplasm] + Sodium [cytoplasm]. na1[c]/malate symporter, periplasmatic, no gene assigned.
- H+ [periplasm] + L-malate [periplasm] <=> H+ [cytoplasm] + L-malate [cytoplasm]. L-malate reversible transport via proton symport, periplasmatic, no gene assigned.
- L-methionyl-L-alanine [extracellular] <=> L-methionyl-L-alanine [periplasm]. L-methionyl-L-alanine diffusion extracellular to periplasm, no gene assigned.
- ATP [cytoplasm] + H2O [cytoplasm] + L-methionyl-L-alanine [periplasm] => ADP [cytoplasm] + H+ [cytoplasm] + L-methionyl-L-alanine [cytoplasm] + phosphate [cytoplasm]. L-methionyl-L-alanine transport via ABC system, periplasmatic, no gene assigned.
- L-methionine-R-sulfoxide [extracellular] <=> L-methionine-R-sulfoxide [periplasm]. L-methionine-R-sulfoxide diffusion extracellular to periplasm, no gene assigned.
- ATP [cytoplasm] + H2O [cytoplasm] + L-methionine-R-sulfoxide [periplasm] => ADP [cytoplasm] + H+ [cytoplasm] + L-methionine-R-sulfoxide [cytoplasm] + phosphate [cytoplasm]. L-methionine R-oxide transport via ABC system, periplasmatic, no gene assigned.
- L-Methionine Sulfoxide [extracellular] <=> L-Methionine Sulfoxide [periplasm]. L-Methionine Sulfoxide diffusion extracellular to periplasm, no gene assigned.
- ATP [cytoplasm] + H2O [cytoplasm] + L-Methionine Sulfoxide [periplasm] => ADP [cytoplasm] + H+ [cytoplasm] + L-Methionine Sulfoxide [cytoplasm] + phosphate [cytoplasm]. L-methionine S-oxide transport via ABC system, periplasmatic, no gene assigned.
- D-Methionine [extracellular] <=> D-Methionine [periplasm]. D-Methionine diffusion extracellular to periplasm, no gene assigned.
- ATP [cytoplasm] + H2O [cytoplasm] + D-Methionine [periplasm] => ADP [cytoplasm] + H+ [cytoplasm] + D-Methionine [cytoplasm] + phosphate [cytoplasm]. D-methionine transport via ABC system, periplasmatic, no gene assigned.
- L-methionine [extracellular] <=> L-methionine [periplasm]. L-methionine diffusion extracellular to periplasm, no gene assigned.
- ATP [cytoplasm] + H2O [cytoplasm] + L-methionine [periplasm] => ADP [cytoplasm] + H+ [cytoplasm] + L-methionine [cytoplasm] + phosphate [cytoplasm]. L-methionine transport via ABC system, periplasmatic, no gene assigned.
- magnesium [extracellular] <=> magnesium [periplasm]. magnesium diffusion extracellular to periplasm, no gene assigned.
- ATP [cytoplasm] + H2O [cytoplasm] + magnesium [periplasm] => ADP [cytoplasm] + H+ [cytoplasm] + magnesium [cytoplasm] + phosphate [cytoplasm]. magnesium transport via ABC system, periplasmatic, no gene assigned.
- magnesium [cytoplasm] <=> magnesium [periplasm]. magnesium transport in/out via permease (no H+), periplasmatic, no gene assigned.
- Mn2+ [extracellular] <=> Mn2+ [periplasm]. Mn2+ diffusion extracellular to periplasm, no gene assigned.
- H+ [periplasm] + Mn2+ [periplasm] => H+ [cytoplasm] + Mn2+ [cytoplasm]. manganese transport in via proton symport, periplasmatic, no gene assigned.
- Menaquinone 7 [extracellular] <=> Menaquinone 7 [periplasm]. Menaquinone 7 diffusion extracellular to periplasm, no gene assigned.
- Menaquinone 7 [periplasm] => Menaquinone 7 [cytoplasm]. Menaquinone secretion (menaquinone 7), periplasmatic, no gene assigned.
- Sodium [extracellular] <=> Sodium [periplasm]. Sodium diffusion extracellular to periplasm, no gene assigned.
- Nitrite [cytoplasm] => Nitrite [periplasm]. nark, periplasmatic, no gene assigned.
- Nitrite [extracellular] <=> Nitrite [periplasm]. Nitrite diffusion extracellular to periplasm, no gene assigned.
- H+ [periplasm] + Sodium [cytoplasm] => H+ [cytoplasm] + Sodium [periplasm]. sodium transport out via proton antiport, periplasmatic, no gene assigned.
- H+ [cytoplasm] + Nicotinamide [cytoplasm] <=> H+ [periplasm] + Nicotinamide [periplasm]. Nicotinamide transport by proton symport reversible, periplasmatic, no gene assigned.
- Nicotinamide [extracellular] <=> Nicotinamide [periplasm]. Nicotinamide diffusion extracellular to periplasm, no gene assigned.
- Ammonium [periplasm] <=> Ammonium [cytoplasm]. Transport of Ammonium ion, periplasmatic, no gene assigned.
- Ammonium [extracellular] <=> Ammonium [periplasm]. Ammonium diffusion extracellular to periplasm, no gene assigned.
- nickel [extracellular] <=> nickel [periplasm]. nickel diffusion extracellular to periplasm, no gene assigned.
- ATP [cytoplasm] + H2O [cytoplasm] + nickel [periplasm] => ADP [cytoplasm] + H+ [cytoplasm] + nickel [cytoplasm] + phosphate [cytoplasm]. nickel transport via ABC system, periplasmatic, no gene assigned.
- O2 [periplasm] => O2 [cytoplasm]. O2 transport in via diffusion, periplasmatic, no gene assigned.
- O2 [extracellular] <=> O2 [periplasm]. O2 diffusion extracellular to periplasm, no gene assigned.
- Protoheme [extracellular] <=> Protoheme [periplasm]. Protoheme diffusion extracellular to periplasm, no gene assigned.
- ATP [cytoplasm] + H2O [cytoplasm] + Protoheme [periplasm] => ADP [cytoplasm] + H+ [cytoplasm] + Protoheme [cytoplasm] + phosphate [cytoplasm]. Heme transport via ABC system, periplasmatic, no gene assigned.
- L-phenylalanine [extracellular] <=> L-phenylalanine [periplasm]. L-phenylalanine diffusion extracellular to periplasm, no gene assigned.
- H+ [periplasm] + L-phenylalanine [periplasm] <=> H+ [cytoplasm] + L-phenylalanine [cytoplasm]. L-phenylalanine reversible transport via proton symport, periplasmatic, no gene assigned.
- H+ [periplasm] + phosphate [periplasm] <=> H+ [cytoplasm] + phosphate [cytoplasm]. Transport of Orthophosphate, periplasmatic, no gene assigned.
- phosphate [extracellular] <=> phosphate [periplasm]. hydrogenphosphate diffusion extracellular to periplasm, no gene assigned.
- (R)-Pantothenate [extracellular] <=> (R)-Pantothenate [periplasm]. (R)-Pantothenate diffusion extracellular to periplasm, no gene assigned.
- ATP [cytoplasm] + H2O [cytoplasm] + (R)-Pantothenate [periplasm] => ADP [cytoplasm] + H+ [cytoplasm] + phosphate [cytoplasm] + (R)-Pantothenate [cytoplasm]. Pantothenate transport via ECF transporter, periplasmatic, no gene assigned.
- H+ [cytoplasm] + Diphosphate [cytoplasm] => H+ [periplasm] + Diphosphate [periplasm]. Diphosphate export via proton symport, periplasmatic, no gene assigned.
- Diphosphate [extracellular] <=> Diphosphate [periplasm]. Diphosphate diffusion extracellular to periplasm, no gene assigned.
- L-proline [extracellular] <=> L-proline [periplasm]. L-proline diffusion extracellular to periplasm, no gene assigned.
- L-proline [periplasm] <=> L-proline [cytoplasm]. Transport of Proline via Pat4, periplasmatic, no gene assigned.
- ATP [cytoplasm] + H2O [cytoplasm] + L-proline [periplasm] => ADP [cytoplasm] + H+ [cytoplasm] + phosphate [cytoplasm] + L-proline [cytoplasm]. L-proline transport via ABC system, periplasmatic, no gene assigned.
- H+ [periplasm] + L-proline [periplasm] => H+ [cytoplasm] + L-proline [cytoplasm]. L proline transport in via proton symport, periplasmatic, no gene assigned.
- Sodium [periplasm] + L-proline [periplasm] => Sodium [cytoplasm] + L-proline [cytoplasm]. Na+/Proline-L Symporter, periplasmatic, no gene assigned.
- Putrescine [extracellular] <=> Putrescine [periplasm]. Putrescine diffusion extracellular to periplasm, no gene assigned.
- H+ [periplasm] + Putrescine [periplasm] => H+ [cytoplasm] + Putrescine [cytoplasm]. putrescine transport in via proton symport, periplasmatic, no gene assigned.
- Pyridoxine [extracellular] <=> Pyridoxine [periplasm]. Pyridoxine diffusion extracellular to periplasm, no gene assigned.
- ATP [cytoplasm] + H2O [cytoplasm] + Pyridoxine [periplasm] => ADP [cytoplasm] + H+ [cytoplasm] + phosphate [cytoplasm] + Pyridoxine [cytoplasm]. Pyridoxine transport via ECF transporter, periplasmatic, no gene assigned.
- Pyruvate [extracellular] <=> Pyruvate [periplasm]. pyruvate diffusion extracellular to periplasm, no gene assigned.
- H+ [periplasm] + Pyruvate [periplasm] <=> H+ [cytoplasm] + Pyruvate [cytoplasm]. Transport of Pyruvate Reversible via Proton Symport, periplasmatic, no gene assigned.
- Riboflavin [extracellular] <=> Riboflavin [periplasm]. Riboflavin diffusion extracellular to periplasm, no gene assigned.
- H+ [periplasm] + Riboflavin [periplasm] <=> H+ [cytoplasm] + Riboflavin [cytoplasm]. riboflavin transport in via proton symport reversible, periplasmatic, no gene assigned.
- L-serine [extracellular] <=> L-serine [periplasm]. L-serine diffusion extracellular to periplasm, no gene assigned.
- H+ [periplasm] + L-serine [periplasm] <=> H+ [cytoplasm] + L-serine [cytoplasm]. L-serine reversible transport via proton symport, periplasmatic, no gene assigned.
- sulfate [extracellular] <=> sulfate [periplasm]. sulfate diffusion extracellular to periplasm, no gene assigned.
- H+ [periplasm] + sulfate [periplasm] <=> H+ [cytoplasm] + sulfate [cytoplasm]. sulfate transport in via proton symport, periplasmatic, no gene assigned.
- Spermidine [extracellular] <=> Spermidine [periplasm]. Spermidine diffusion extracellular to periplasm, no gene assigned.
- ATP [cytoplasm] + H2O [cytoplasm] + Spermidine [periplasm] => ADP [cytoplasm] + H+ [cytoplasm] + phosphate [cytoplasm] + Spermidine [cytoplasm]. spermidine transport via ABC system, periplasmatic (EC 3.6.3.31), no gene assigned.
- Succinate [extracellular] <=> Succinate [periplasm]. Succinate diffusion extracellular to periplasm, no gene assigned.
- H+ [periplasm] + Succinate [periplasm] <=> H+ [cytoplasm] + Succinate [cytoplasm]. succinate transport via proton symport, periplasmatic, no gene assigned.
- Thiamin [extracellular] <=> Thiamin [periplasm]. Thiamin diffusion extracellular to periplasm, no gene assigned.
- H+ [cytoplasm] + Thiamin [periplasm] <=> H+ [periplasm] + Thiamin [cytoplasm]. Thiamine Transport in via Proton Antiport, periplasmatic, no gene assigned.
- Thymidine [extracellular] <=> Thymidine [periplasm]. Thymidine diffusion extracellular to periplasm, no gene assigned.
- H+ [periplasm] + Thymidine [periplasm] <=> H+ [cytoplasm] + Thymidine [cytoplasm]. Thymidine Transport in via Proton Symport Reversible, periplasmatic, no gene assigned.
- tetradecanoate (n-C14:0) [extracellular] <=> tetradecanoate (n-C14:0) [periplasm]. tetradecanoate (n-C14:0) diffusion extracellular to periplasm, no gene assigned.
- H+ [periplasm] + tetradecanoate (n-C14:0) [periplasm] => H+ [cytoplasm] + tetradecanoate (n-C14:0) [cytoplasm]. Tetradecanoate transport via proton symport, periplasmatic, no gene assigned.
- Urea [extracellular] <=> Urea [periplasm]. Urea diffusion extracellular to periplasm, no gene assigned.
- Urea [periplasm] <=> Urea [cytoplasm]. Urea Transport via Facilitate Diffusion, periplasmatic, no gene assigned.
- L-valine [extracellular] <=> L-valine [periplasm]. L-valine diffusion extracellular to periplasm, no gene assigned.
- H+ [periplasm] + L-valine [periplasm] <=> H+ [cytoplasm] + L-valine [cytoplasm]. L-valine reversible transport via proton symport, periplasmatic, no gene assigned.

Subsystem: Transport, periplasmatic